# Biotin metabolism - Microbacterium sp. HA-8
KEGG pathway mici00780
Organism: Microbacterium sp. HA-8 (Prokaryotes > Bacteria > Actinomycetota > Microbacterium)
Derived from the reference map by orthology, which does not show that the pathway is active here.
Class: Metabolism > Metabolism of cofactors and vitamins

Biotin (vitamin H or vitamin B7) is the essential cofactor of biotin-dependent carboxylases, such as pyruvate carboxylase and acetyl-CoA carboxylase. Mammals cannot synthesize biotin, while in bacteria, fungi, and plants it is synthesized from pimelate thioester through different pathways. In E. coli and many organisms, pimelate thioester is derived from malonyl-ACP. The pathway starts with the methylation to malonyl-ACP methyl ester, followed by the fatty acid chain elongation cycle to form pimeloyl-ACP methyl ester, which is then demethylated to form pimeloyl-ACP. Pimeloyl-ACP is converted to biotin through the final four steps in the biotin bicyclic ring assembly, which are conserved among biotin-producing organisms. In B. subtilis, biotin is derived from pimeloyl-ACP formed by oxidative cleavage of long-chain acyl-ACPs. Some bacteria synthesize biotin from pimeloyl-CoA derived from pimelate. Biotin is covalently attached to biotin-dependent carboxylase by biotin protein ligase, also known as holocarboxylase synthase in mammals, to form an active holocarboxylase. After degradation of the biotinylated carboxylase into biocytin, it is further degraded by biotinidase to release free biotin, which is recycled in holocarboxylase synthesis. Biotin is catabolized by beta-oxidation of the valeric acid side chain or oxidation of sulfur in the heterocyclic ring.

## Reactions
  Malonyl-[acp] methyl ester => 3-Ketoglutaryl-[acp] methyl ester. Malonyl-[acp] methyl ester + Malonyl-[acyl-carrier protein] <=> 3-Ketoglutaryl-[acp] methyl ester + CO2 + Acyl-carrier protein (R10115, EC 2.3.1.179). Catalysed by 3-oxoacyl-[acyl-carrier-protein] synthase II: AB2L57_12250.
  3-Ketoglutaryl-[acp] methyl ester => 3-Hydroxyglutaryl-[acp] methyl ester. 3-Ketoglutaryl-[acp] methyl ester + NADPH + H+ <=> 3-Hydroxyglutaryl-[acp] methyl ester + NADP+ (R10116, EC 1.1.1.100). Catalysed by 3-oxoacyl-[acyl-carrier protein] reductase: AB2L57_08905, AB2L57_13110.
  Glutaryl-[acp] methyl ester => 3-Ketopimeloyl-[acp] methyl ester. Glutaryl-[acp] methyl ester + Malonyl-[acyl-carrier protein] <=> 3-Ketopimeloyl-[acp] methyl ester + CO2 + Acyl-carrier protein (R10119, EC 2.3.1.179). Catalysed by 3-oxoacyl-[acyl-carrier-protein] synthase II: AB2L57_12250.
  3-Ketopimeloyl-[acp] methyl ester => 3-Hydroxypimeloyl-[acp] methyl ester. 3-Ketopimeloyl-[acp] methyl ester + NADPH + H+ <=> 3-Hydroxypimeloyl-[acp] methyl ester + NADP+ (R10120, EC 1.1.1.100). Catalysed by 3-oxoacyl-[acyl-carrier protein] reductase: AB2L57_08905, AB2L57_13110.
  Biotin => Biotinyl-5'-AMP. ATP + Biotin <=> Diphosphate + Biotinyl-5'-AMP (R01074, EC 6.3.4.15). Catalysed by BirA family transcriptional regulator, biotin operon repressor / biotin---[acetyl-CoA-carboxylase] ligase: AB2L57_13520.
  Biotinyl-5'-AMP => Holo-[carboxylase]. Biotinyl-5'-AMP + Apo-[carboxylase] <=> AMP + Holo-[carboxylase] (R05145, EC 6.3.4.15). Catalysed by BirA family transcriptional regulator, biotin operon repressor / biotin---[acetyl-CoA-carboxylase] ligase: AB2L57_13520.
